Phenylalanine metabolism in Tannerella forsythia 92A2
Subsystem of 203275.8 (emmamglass/PATHGENN), a genome-scale metabolic model of Tannerella forsythia 92A2. It holds 6 reactions and 11 genes.
The model file names no subsystems; reactions are grouped by the subsystem or pathway that their identifiers have in BiGG, VMH, KEGG or MetaCyc, so a group may be only a fragment of its pathway.
Identifiers like tfo:BFO_1459 are KEGG genes, often of other species, which seem to stand in for this genome's matching genes.

1. Caffeoyl-CoA O-methyltransferase, EC 2.1.1.104
   S-Adenosyl-L-methionine + Caffeoyl-CoA <=> S-Adenosyl-homocysteine + Feruloyl-CoA + H+  (cytosol)
   Genes: tfo:BFO_1459

2. Phenylalanine Transaminase, EC 2.6.1.1, 2.6.1.5, 2.6.1.57
   Phenylpyruvate + L-Glutamate <=> L-Phenylalanine + 2-Oxoglutarate  (cytosol)
   Genes: thp:BG95_07035 or tfo:BFO_1665 or tfo:BFO_3053 or mdv:C5Q96_00430

3. 2-phenylacetamide amidohydrolase, EC 3.5.1.4
   2-Phenylacetamide + H2O + H+ <=> NH3 + PACT  (cytosol)
   Genes: lagg:B0E33_10030 or vei:Veis_0353

4. Phenylacetate-Coa Ligase, EC 6.2.1.30
   PACT + ATP + CoA => Phenylacetyl-CoA + PPi + AMP + 2 H+  (cytosol)
   Genes: dalk:DSCA_28400 or dwd:DSCW_47150 or tfo:BFO_0731

5. Phenylacetyl-Coa:Oxygen Oxidoreductase (1,2-Epoxidizing), EC 1.14.13.149
   NADPH + O2 + H+ + Phenylacetyl-CoA => 2-(1,2-Epoxy-1,2-dihydrophenyl)acetyl-CoA + H2O + NADP  (cytosol)
   Genes: rti:DC20_18155

6. Phenylpyruvate Carboxy-Lyase (Phenylacetaldehyde-Forming), EC 4.1.1.-, 4.1.1.43, 4.1.4.3
   H+ + Phenylpyruvate => alpha-Tolualdehyde + CO2  (cytosol)

Genes: tfo:BFO_1459, dalk:DSCA_28400, dwd:DSCW_47150, tfo:BFO_0731, thp:BG95_07035, tfo:BFO_1665, tfo:BFO_3053, mdv:C5Q96_00430, lagg:B0E33_10030, vei:Veis_0353, rti:DC20_18155